E. coli iJR904 (bioasp/meneco-pp): Pentose phosphate pathway
Organism: an organism or community that the file does not name
8 reactions.
The model file names no subsystems; reactions are grouped by the subsystem or pathway that their identifiers have in BiGG, VMH, KEGG or MetaCyc, so a group may be only a fragment of its pathway.

reaction | equation | compartment | EC | gene rule | PMID
Glucose 6-phosphate dehydrogenase | D-Glucose 6-phosphate + NADP+ <-> H+ + NADPH + 6-phospho-D-glucono-1,5-lactone | cytosol | 1.1.1.363, 1.1.1.49 | - | -
6-phosphogluconolactonase | 6-phospho-D-glucono-1,5-lactone + H2O -> H+ + 6-Phospho-D-gluconate | cytosol | 3.1.1.31 | - | -
6-phosphogluconate dehydratase | 6-Phospho-D-gluconate -> 2-Dehydro-3-deoxy-D-gluconate 6-phosphate + H2O | cytosol | 4.2.1.12 | - | -
2-dehydro-3-deoxy-phosphogluconate aldolase | 2-Dehydro-3-deoxy-D-gluconate 6-phosphate -> Pyruvate + Glyceraldehyde 3-phosphate | cytosol | 4.1.2.14, 4.1.2.55 | - | -
Transketolase | Alpha-D-Ribose 5-phosphate + xu5p-D <-> Sedoheptulose 7-phosphate + Glyceraldehyde 3-phosphate | cytosol | 2.2.1.1 | - | -
Transketolase | D-Erythrose 4-phosphate + xu5p-D <-> D-Fructose 6-phosphate + Glyceraldehyde 3-phosphate | cytosol | 2.2.1.1 | - | -
Phosphogluconate dehydrogenase | 6-Phospho-D-gluconate + NADP+ -> CO2 + NADPH + ru5p-D | cytosol | 1.1.1.351, 1.1.1.44 | - | -
Ribose-5-phosphate isomerase | Alpha-D-Ribose 5-phosphate <-> ru5p-D | cytosol | 5.3.1.6 | - | -